Biotin metabolism in Fusobacterium sp 4 8
Subsystem of AGORA2 Fusobacterium sp 4 8, a genome-scale metabolic model of Fusobacterium sp 4 8, version 2.01. It holds 16 reactions and 5 genes.

reaction | equation | compartment | EC | gene rule | PMID
AOXSr: 8-amino-7-oxononanoate synthase | L-alanine + H+ + Pimeloyl-CoA <-> 8-Amino-7-oxononanoate + CO2 + CoA | cytosol | 2.3.1.47 | - | -
AMAOTr: adenosylmethionine-8-amino-7-oxononanoate transaminase | 8-Amino-7-oxononanoate + S-Adenosyl-L-methionine <-> S-Adenosyl-4-methylthio-2-oxobutanoate + 7,8-Diaminononanoate | cytosol | 2.6.1.62 | 469607.3.1012.peg | -
DBTS: dethiobiotin synthase | ATP + CO2 + 7,8-Diaminononanoate -> ADP + Dethiobiotin + 3 H+ + phosphate | cytosol | 6.3.3.3 | 469607.3.1013.peg | -
BTS4: Biotin synthase | S-Adenosyl-L-methionine + Dethiobiotin + Sulfur -> Biotin + 5-Deoxyadenosine + H+ + L-methionine | cytosol | 2.8.1.6 | 469607.3.1014.peg | -
BACCLi: biotin-[acetyl-CoA-carboxylase] ligase, irreversible | Biotinyl-5-AMP + Diphosphate -> ATP + Biotin + H+ | cytosol | 6.2.1.11, 6.3.4.9, 6.3.4.10, 6.3.4.11, 6.3.4.15 | 469607.5.peg.209 | -
BTNCLi: biotin-carboxyl-carrier-protein:carbon-dioxide ligase (ADP-forming) | Holocarboxylase (biotin covalent bound to Lys residue of apoC) + ATP + Bicarbonate -> ADP + Carboxybiotin-carboxyl-carrier protein + H+ + phosphate | cytosol | - | 469607.5.peg.209 | -
MALCOAMT: Malonyl-CoA methyltransferase BioC | S-Adenosyl-L-methionine + Malonyl-CoA -> S-Adenosyl-L-homocysteine + Malonyl-CoA methyl ester | cytosol | 2.1.1.197 | - | -
MALCOACD: Malonyl-CoA condensation catalyzed by FabH | H+ + Malonyl-[acyl-carrier protein] + Malonyl-CoA methyl ester -> 3-ketoglutaryl-ACP methyl ester + CO2 + CoA | cytosol | - | - | -
3OAACPR1: 3-ketoacyl-ACP-reductase (FabG) | 3-ketoglutaryl-ACP methyl ester + H+ + NADPH -> 3-hydroxyglutaryl-ACP methyl ester + NADP+ | cytosol | - | - | -
3HACPR1: 3-hydroxyacyl-ACP-dehydratase (FabZ) | 3-hydroxyglutaryl-ACP methyl ester -> Enoylglutaryl-ACP methyl ester + H2O | cytosol | - | - | -
EACPR1: Enoyl-ACP-reductase (FabI) | Enoylglutaryl-ACP methyl ester + H+ + NADPH -> Glutaryl-ACP methyl ester + NADP+ | cytosol | - | - | -
GACPCD: Glutaryl-ACP condensation catalyzed by FabB or FabF | Glutaryl-ACP methyl ester + H+ + Malonyl-[acyl-carrier protein] -> 3-ketopimeloyl-ACP methyl ester + acyl carrier protein + CO2 | cytosol | - | - | -
3OAACPR2: 3-ketoacyl-ACP-reductase (FabG) | 3-ketopimeloyl-ACP methyl ester + H+ + NADPH -> 3-hydroxypimeloyl-ACP methyl ester + NADP+ | cytosol | - | - | -
3HACPR2: 3-hydroxyacyl-ACP-dehydratase (FabZ) | 3-hydroxypimeloyl-ACP methyl ester -> Enoylpimeloyl-ACP methyl ester + H2O | cytosol | - | - | -
EACPR2: Enoyl-ACP-reductase (FabI) | Enoylpimeloyl-ACP methyl ester + H+ + NADPH -> NADP+ + Pimeloyl-ACP methyl ester | cytosol | - | - | -
PMACPME: Cleavage of ester from pimeloyl-ACP methyl ester (BioH) | H2O + Pimeloyl-ACP methyl ester -> H+ + methanol + Pimeloyl-ACP | cytosol | 3.1.1.85 | 469607.3.1138_7.peg | -

Genes: 469607.3.1012.peg, 469607.5.peg.209, 469607.3.1014.peg, 469607.3.1013.peg, 469607.3.1138_7.peg